Cofactor and Prosthetic Group Biosynthesis in Renibacterium salmoninarum ATCC 33209
Subsystem of KBase model GCF_000018885.1, a genome-scale metabolic model of Renibacterium salmoninarum ATCC 33209. It holds 5 reactions and 6 genes.
The model file names no subsystems; reactions are grouped by the subsystem or pathway that their identifiers have in BiGG, VMH, KEGG or MetaCyc, so a group may be only a fragment of its pathway.

1. Biotin synthase (rxn08180_c0), EC 2.8.1.6
   S-Adenosyl-L-methionine + S + Dethiobiotin -> L-Methionine + H+ + BIOT + 5'-Deoxyadenosine  (cytosol)
   Genes: RSAL33209_RS02355

2. 2C-methyl-D-erythritol 2,4 cyclodiphosphate dehydratase (rxn05293_c0)
   NADH + H+ + 2-C-methyl-D-erythritol2-4-cyclodiphosphate -> H2O + NAD + 1-Hydroxy-2-methyl-2-butenyl 4-diphosphate  (cytosol)
   Genes: RSAL33209_RS02700

3. thiazole phosphate synthesis (rxn09310_c0)
   ATP + L-Tyrosine + L-Cysteine + 1-deoxy-D-xylulose5-phosphate -> H2O + CO2 + PPi + AMP + L-Alanine + 2 H+ + 4-Methyl-5--2-phosphoethyl-thiazole + 4-Hydroxy-benzylalcohol  (cytosol)
   Genes: RSAL33209_RS05255 and RSAL33209_RS06605 and RSAL33209_RS05235 and RSAL33209_RS07300

4. 4-amino-2-methyl-5-phosphomethylpyrimidine synthetase (rxn08131_c0)
   H2O + NAD + AIR -> NADH + 2 Formate + 4 H+ + 4-Amino-5-phosphomethyl-2-methylpyrimidine  (cytosol)

5. S-adenosylmethione:2-demethylmenaquinone methyltransferase (rxn10094_c0)
   S-Adenosyl-L-methionine + 2-Demethylmenaquinone 8 -> S-Adenosyl-homocysteine + H+ + Menaquinone 8  (cytosol)